# Carbon metabolism - Candidatus Nitrosocosmicus franklandianus
KEGG pathway nfn01200
Organism: Candidatus Nitrosocosmicus franklandianus (Prokaryotes > Archaea > Nitrososphaerota > Nitrosocosmicus)
Genes are placed on KEGG's reference pathway by orthology. The organism may not use every step.
Class: Pathway map

[Citrate cycle, first carbon oxidation, oxaloacetate => 2-oxoglutarate (module M00010, complete in this genome)]
1) Oxaloacetate + Acetyl-CoA <=> Citrate. Citrate + CoA <=> Acetyl-CoA + H2O + Oxaloacetate (R00351, EC 2.3.3.1, 2.3.3.5). Catalysed by citrate synthase: gltA (NFRAN_0130).
2) Citrate => Isocitrate. Citrate <=> cis-Aconitate + H2O (R01325, EC 4.2.1.3). Catalysed by aconitate hydratase: citB (NFRAN_0627). Then: Isocitrate <=> cis-Aconitate + H2O (R01900, EC 4.2.1.3). Catalysed by aconitate hydratase: citB. Alternatively: Citrate <=> Isocitrate (R01324, EC 4.2.1.3). Catalysed by aconitate hydratase: citB.
3) Isocitrate <=> 2-Oxoglutarate. Isocitrate + NAD+ <=> 2-Oxoglutarate + CO2 + NADH + H+ (R00709, EC 1.1.1.41). Catalysed by isocitrate dehydrogenase (NAD+): icd (NFRAN_2322).

[Reductive pentose phosphate cycle (Calvin cycle) (module M00165, partly present)]
1) CO2 + D-Ribulose 1,5-bisphosphate => 3-Phospho-D-glycerate. Reaction R00024. No gene is listed for this step.
2) 3-Phospho-D-glycerate <=> 3-Phospho-D-glyceroyl phosphate. ATP + 3-Phospho-D-glycerate <=> ADP + 3-Phospho-D-glyceroyl phosphate (R01512, EC 2.7.2.3). Catalysed by phosphoglycerate kinase: pgk (NFRAN_0450).
3) 3-Phospho-D-glyceroyl phosphate <=> D-Glyceraldehyde 3-phosphate. D-Glyceraldehyde 3-phosphate + Orthophosphate + NAD+ <=> 3-Phospho-D-glyceroyl phosphate + NADH + H+ (R01061, EC 1.2.1.12, 1.2.1.59). Catalysed by glyceraldehyde 3-phosphate dehydrogenase (phosphorylating): gapA (NFRAN_1539); glyceraldehyde-3-phosphate dehydrogenase (NAD(P)+) (phosphorylating): NFRAN_0723. Alternatively: D-Glyceraldehyde 3-phosphate + Orthophosphate + NADP+ <=> 3-Phospho-D-glyceroyl phosphate + NADPH + H+ (R01063, EC 1.2.1.59). Catalysed by glyceraldehyde-3-phosphate dehydrogenase (NAD(P)+) (phosphorylating): NFRAN_0723.
4) D-Glyceraldehyde 3-phosphate <=> Glycerone phosphate (R01015, EC 5.3.1.1). Catalysed by triosephosphate isomerase (TIM): tpiA (NFRAN_2979).
5) D-Glyceraldehyde 3-phosphate + Glycerone phosphate <=> D-Fructose 1,6-bisphosphate. D-Fructose 1,6-bisphosphate <=> Glycerone phosphate + D-Glyceraldehyde 3-phosphate (R01068, EC 4.1.2.13). Catalysed by fructose 1,6-bisphosphate aldolase/phosphatase: fbp (NFRAN_1545), fbp (NFRAN_2980); fructose-bisphosphate aldolase / 2-amino-3,7-dideoxy-D-threo-hept-6-ulosonate synthase: aroA (NFRAN_0128).
6) D-Fructose 1,6-bisphosphate => D-Fructose 6-phosphate. D-Fructose 1,6-bisphosphate + H2O <=> D-Fructose 6-phosphate + Orthophosphate (R00762, EC 3.1.3.11). Catalysed by fructose 1,6-bisphosphate aldolase/phosphatase: fbp.
7) D-Fructose 6-phosphate + D-Glyceraldehyde 3-phosphate <=> D-Erythrose 4-phosphate + D-Xylulose 5-phosphate (R01067, EC 2.2.1.1). Catalysed by transketolase: NFRAN_0549, rpe (NFRAN_0550).
8) D-Erythrose 4-phosphate + Glycerone phosphate => Sedoheptulose 1,7-bisphosphate. Reaction R01829. No gene is listed for this step.
9) From the product of step 7: D-Erythrose 4-phosphate + D-Fructose 6-phosphate <=> Sedoheptulose 7-phosphate + D-Glyceraldehyde 3-phosphate. Sedoheptulose 7-phosphate + D-Glyceraldehyde 3-phosphate <=> D-Erythrose 4-phosphate + D-Fructose 6-phosphate (R08575, EC 2.2.1.2). Catalysed by transaldolase: tal (NFRAN_0548).
10) From the product of step 8: Sedoheptulose 1,7-bisphosphate => Sedoheptulose 7-phosphate. Reaction R01845. No gene is listed for this step.
11) Sedoheptulose 7-phosphate + D-Glyceraldehyde 3-phosphate <=> D-Ribose 5-phosphate + D-Xylulose 5-phosphate (R01641, EC 2.2.1.1). Catalysed by transketolase: NFRAN_0549, rpe.
12) D-Ribose 5-phosphate <=> D-Ribulose 5-phosphate (R01056, EC 5.3.1.6). Catalysed by ribose 5-phosphate isomerase A: rpiA (NFRAN_2346).
13) From the product of step 11: D-Xylulose 5-phosphate <=> D-Ribulose 5-phosphate. Reaction R01529. No gene is listed for this step.
14) D-Ribulose 5-phosphate => D-Ribulose 1,5-bisphosphate. Reaction R01523. No gene is listed for this step.

[Glycolysis (Embden-Meyerhof pathway), glucose => pyruvate (module M00001, partly present)]
1) alpha-D-Glucose => alpha-D-Glucose 6-phosphate. Reaction R01786 or R02189 or R09085. No gene is listed for this step.
2) alpha-D-Glucose 6-phosphate <=> D-Fructose 6-phosphate. Reaction R13199. No gene is listed for this step.
3) D-Fructose 6-phosphate => D-Fructose 1,6-bisphosphate. Reaction R00756 or R05805. No gene is listed for this step.
4) D-Fructose 1,6-bisphosphate <=> Glycerone phosphate + D-Glyceraldehyde 3-phosphate. Reaction R01068 (fbp, aroA), as in step 5 of module M00165.
5) Glycerone phosphate <=> D-Glyceraldehyde 3-phosphate. Reaction R01015 (tpiA), as in step 4 of module M00165.
6) D-Glyceraldehyde 3-phosphate <=> 3-Phospho-D-glyceroyl phosphate. Reaction R01061 (gapA, NFRAN_0723), as in step 3 of module M00165. Alternatively: Reaction R01063 (NFRAN_0723), as in step 3 of module M00165.
7) 3-Phospho-D-glyceroyl phosphate <=> 3-Phospho-D-glycerate. Reaction R01512 (pgk), as in step 2 of module M00165.
8) 3-Phospho-D-glycerate <=> 2-Phospho-D-glycerate. 2-Phospho-D-glycerate <=> 3-Phospho-D-glycerate (R01518, EC 5.4.2.11, 5.4.2.12). Catalysed by 2,3-bisphosphoglycerate-dependent phosphoglycerate mutase: pspB (NFRAN_2228); 2,3-bisphosphoglycerate-independent phosphoglycerate mutase: NFRAN_3119.
9) 2-Phospho-D-glycerate <=> Phosphoenolpyruvate. 2-Phospho-D-glycerate <=> Phosphoenolpyruvate + H2O (R00658, EC 4.2.1.11). Catalysed by enolase 1/2/3: eno (NFRAN_2917).
10) Phosphoenolpyruvate => Pyruvate. Reaction R00200. No gene is listed for this step.

[Citrate cycle (TCA cycle, Krebs cycle) (module M00009, partly present)]
1) Acetyl-CoA + Oxaloacetate <=> Citrate. Reaction R00351 (gltA), as in step 1 of module M00010.
2) Citrate => Isocitrate. Reaction R01325 (citB), as in step 2 of module M00010. Then: Reaction R01900 (citB), as in step 2 of module M00010. Alternatively: Reaction R01324 (citB), as in step 2 of module M00010.
3) Isocitrate <=> 2-Oxoglutarate. Reaction R00709 (icd), as in step 3 of module M00010.
4) 2-Oxoglutarate + Enzyme N6-(lipoyl)lysine => [Dihydrolipoyllysine-residue succinyltransferase] S-succinyldihydrolipoyllysine. Reaction R00621 then R03316 or R01700. No gene is listed for this step.
5) [Dihydrolipoyllysine-residue succinyltransferase] S-succinyldihydrolipoyllysine => Succinyl-CoA + Enzyme N6-(dihydrolipoyl)lysine. Reaction R02570. No gene is listed for this step.
6) Enzyme N6-(dihydrolipoyl)lysine => Enzyme N6-(lipoyl)lysine. Reaction R07618. No gene is listed for this step.
  Alternative to steps 4-5: 2-Oxoglutarate <=> Succinyl-CoA. 2 Reduced ferredoxin + Succinyl-CoA + CO2 + 2 H+ <=> 2 Oxidized ferredoxin + 2-Oxoglutarate + CoA (R01197, EC 1.2.7.11, 1.2.7.3). Catalysed by 2-oxoglutarate/2-oxoacid ferredoxin oxidoreductase subunit alpha: korA (NFRAN_0673); 2-oxoglutarate/2-oxoacid ferredoxin oxidoreductase subunit beta: korB (NFRAN_0674).
7) Succinyl-CoA <=> Succinate. ATP + Succinate + CoA <=> ADP + Orthophosphate + Succinyl-CoA (R00405, EC 6.2.1.5). Catalysed by succinyl-CoA synthetase alpha subunit: sucD (NFRAN_0741); succinyl-CoA synthetase beta subunit: sucC (NFRAN_0742).
8) Succinate <=> Fumarate. Quinone + Succinate <=> Hydroquinone + Fumarate (R02164, EC 1.3.5.1). Catalysed by succinate dehydrogenase flavoprotein subunit: frdA (NFRAN_1904); succinate dehydrogenase iron-sulfur subunit: frdB (NFRAN_1907); succinate dehydrogenase cytochrome b subunit: NFRAN_1905; succinate dehydrogenase membrane anchor subunit: NFRAN_1906.
9) Fumarate <=> (S)-Malate. Reaction R01082. No gene is listed for this step.
10) (S)-Malate <=> Oxaloacetate. (S)-Malate + NAD+ <=> Oxaloacetate + NADH + H+ (R00342, EC 1.1.1.37). Catalysed by malate dehydrogenase: mdh (NFRAN_2752).

[Serine biosynthesis, glycerate-3P => serine (module M00020, partly present)]
1) 3-Phospho-D-glycerate => 3-Phosphonooxypyruvate. 3-Phospho-D-glycerate + NAD+ <=> 3-Phosphonooxypyruvate + NADH + H+ (R01513, EC 1.1.1.95). Catalysed by D-3-phosphoglycerate dehydrogenase / 2-oxoglutarate reductase: slcC (NFRAN_0809), NFRAN_2240.
2) 3-Phosphonooxypyruvate => O-Phospho-L-serine. Reaction R04173. No gene is listed for this step.
3) O-Phospho-L-serine => L-Serine. O-Phospho-L-serine + H2O <=> L-Serine + Orthophosphate (R00582, EC 3.1.3.3). Catalysed by phosphoserine phosphatase: serB (NFRAN_0349), serB (NFRAN_3106).

[Propanoyl-CoA metabolism, propanoyl-CoA => succinyl-CoA (module M00741, partly present)]
1) Propanoyl-CoA => (S)-Methylmalonyl-CoA. Reaction R01859. No gene is listed for this step.
2) (S)-Methylmalonyl-CoA => (R)-Methylmalonyl-CoA. (R)-Methylmalonyl-CoA <=> (S)-Methylmalonyl-CoA (R02765, EC 5.1.99.1). Catalysed by methylmalonyl-CoA/ethylmalonyl-CoA epimerase: NFRAN_0332.
3) (R)-Methylmalonyl-CoA <=> Succinyl-CoA (R00833, EC 5.4.99.2). Catalysed by methylmalonyl-CoA mutase, N-terminal domain: mut (NFRAN_3103); methylmalonyl-CoA mutase, C-terminal domain: NFRAN_0115.

[Further reactions]
  3-Hydroxypropionyl-CoA => Propenoyl-CoA. 3-Hydroxypropionyl-CoA <=> Propenoyl-CoA + H2O (R03045, EC 4.2.1.116). Catalysed by 3-hydroxypropionyl-coenzyme A dehydratase: crt (NFRAN_1867).
  4-Hydroxybutyryl-CoA <=> Crotonoyl-CoA. 4-Hydroxybutyryl-CoA <=> Crotonoyl-CoA + H2O (R10782, EC 4.2.1.120). Catalysed by 4-hydroxybutyryl-CoA dehydratase / vinylacetyl-CoA-Delta-isomerase: hcd (NFRAN_0724).
  Crotonoyl-CoA <=> (S)-3-Hydroxybutanoyl-CoA. (S)-3-Hydroxybutanoyl-CoA <=> Crotonoyl-CoA + H2O (R03026, EC 4.2.1.17). Catalysed by enoyl-CoA hydratase / 3-hydroxyacyl-CoA dehydrogenase: mmgB (NFRAN_3005).
  (S)-3-Hydroxybutanoyl-CoA <=> Acetoacetyl-CoA. (S)-3-Hydroxybutanoyl-CoA + NAD+ <=> Acetoacetyl-CoA + NADH + H+ (R01975, EC 1.1.1.35). Catalysed by enoyl-CoA hydratase / 3-hydroxyacyl-CoA dehydrogenase: mmgB.
  Acetoacetyl-CoA <=> Acetyl-CoA. 2 Acetyl-CoA <=> CoA + Acetoacetyl-CoA (R00238, EC 2.3.1.9). Catalysed by acetyl-CoA C-acetyltransferase: NFRAN_1853, NFRAN_3161.
  Acetyl-CoA <=> Pyruvate. 2 Reduced ferredoxin + Acetyl-CoA + CO2 + 2 H+ <=> 2 Oxidized ferredoxin + Pyruvate + CoA (R01196, EC 1.2.7.11). Catalysed by 2-oxoglutarate/2-oxoacid ferredoxin oxidoreductase subunit alpha: korA; 2-oxoglutarate/2-oxoacid ferredoxin oxidoreductase subunit beta: korB.
  (2S)-Ethylmalonyl-CoA <=> (2R)-Ethylmalonyl-CoA (R09979, EC 5.1.99.1). Catalysed by methylmalonyl-CoA/ethylmalonyl-CoA epimerase: NFRAN_0332.
  Glycine => L-Serine. 5,10-Methylenetetrahydrofolate + Glycine + H2O <=> Tetrahydrofolate + L-Serine (R00945, EC 2.1.2.1). Catalysed by glycine hydroxymethyltransferase: glyA (NFRAN_1789).
  Glycine => Ammonia. Glycine + Tetrahydrofolate + NAD+ <=> 5,10-Methylenetetrahydrofolate + Ammonia + CO2 + NADH + H+ (R01221, EC 1.4.1.27). Catalysed by glycine cleavage system H protein: gcvH (NFRAN_0658).
  D-Glycerate => 2-Phospho-D-glycerate. D-Glycerate + ATP <=> 2-Phospho-D-glycerate + ADP (R08572, EC 2.7.1.165). Catalysed by glycerate 2-kinase: ttuD (NFRAN_3147).
  D-Glucono-1,5-lactone 6-phosphate => 6-Phospho-D-gluconate. D-Glucono-1,5-lactone 6-phosphate + H2O <=> 6-Phospho-D-gluconate (R02035, EC 3.1.1.31). Catalysed by 6-phosphogluconolactonase: pgl (NFRAN_0852).
  (S)-Malate <=> Pyruvate. (S)-Malate + NAD+ <=> Pyruvate + CO2 + NADH + H+ (R00214, EC 1.1.1.38). Catalysed by malate dehydrogenase (oxaloacetate-decarboxylating): ytsJ (NFRAN_0926), ytsJ (NFRAN_2185).
  5-Methyl-5,6,7,8-tetrahydromethanopterin + Coenzyme M => 2-(Methylthio)ethanesulfonate. 5-Methyl-5,6,7,8-tetrahydromethanopterin + Coenzyme M + 2 Sodium cation(side 1) <=> 5,6,7,8-Tetrahydromethanopterin + 2-(Methylthio)ethanesulfonate + 2 Sodium cation(side 2) (R04347, EC 7.2.1.4). Catalysed by tetrahydromethanopterin S-methyltransferase subunit A: NFRAN_2697.
  Acetate => Acetyl-CoA. ATP + Acetate + CoA <=> AMP + Diphosphate + Acetyl-CoA (R00235, EC 6.2.1.1). Catalysed by acetyl-CoA synthetase: acs (NFRAN_0861), acsA (NFRAN_1699).
  10-Formyltetrahydrofolate => 5,10-Methenyltetrahydrofolate. 5,10-Methenyltetrahydrofolate + H2O <=> 10-Formyltetrahydrofolate + H+ (R01655, EC 3.5.4.9). Catalysed by methylenetetrahydrofolate dehydrogenase (NADP+) / methenyltetrahydrofolate cyclohydrolase: folD (NFRAN_0413).
  5,10-Methenyltetrahydrofolate => 5,10-Methylenetetrahydrofolate. 5,10-Methylenetetrahydrofolate + NADP+ <=> 5,10-Methenyltetrahydrofolate + NADPH (R01220, EC 1.5.1.5). Catalysed by methylenetetrahydrofolate dehydrogenase (NADP+) / methenyltetrahydrofolate cyclohydrolase: folD.
  Oxaloacetate => Phosphoenolpyruvate. ATP + Oxaloacetate <=> ADP + Phosphoenolpyruvate + CO2 (R00341, EC 4.1.1.49). Catalysed by phosphoenolpyruvate carboxykinase (ATP): pckA (NFRAN_0717).
  Methane => Methanol. Methane + Hydroquinone + Oxygen <=> Methanol + Quinone + H2O (R09518, EC 1.14.18.3). Catalysed by methane monooxygenase subunit A: amoA (NFRAN_0675); methane/ammonia monooxygenase subunit B: amoB (NFRAN_0671); methane/ammonia monooxygenase subunit C: NFRAN_0500, NFRAN_1792, NFRAN_1802.
  D-Ribose 5-phosphate <=> 5-Phospho-alpha-D-ribose 1-diphosphate. ATP + D-Ribose 5-phosphate <=> AMP + 5-Phospho-alpha-D-ribose 1-diphosphate (R01049, EC 2.7.6.1). Catalysed by ribose-phosphate pyrophosphokinase: prs (NFRAN_1394).
  2-Oxoglutarate <=> L-Glutamate. L-Glutamate + NADP+ + H2O <=> 2-Oxoglutarate + Ammonia + NADPH + H+ (R00248, EC 1.4.1.3). Catalysed by glutamate dehydrogenase (NAD(P)+): gdhA (NFRAN_0537), gluD (NFRAN_2053).
  (Z)-But-2-ene-1,2,3-tricarboxylate <=> (2S,3R)-3-Hydroxybutane-1,2,3-tricarboxylate. (2S,3R)-3-Hydroxybutane-1,2,3-tricarboxylate <=> (Z)-But-2-ene-1,2,3-tricarboxylate + H2O (R04425, EC 4.2.1.99). Catalysed by aconitate hydratase A / 2-methylisocitrate dehydratase: citB.
  L-Serine => Ammonia + Pyruvate. L-Serine <=> Pyruvate + Ammonia (R00220, EC 4.3.1.19). Catalysed by threonine dehydratase: tdcB (NFRAN_0241), tdcB (NFRAN_2949).
  Links Coenzyme M + 5-Methyl-H4SPT and 2-(Methylthio)ethanesulfonate + Tetrahydrosarcinapterin. 5-Methyl-H4SPT + Coenzyme M + 2 Sodium cation(side 1) <=> Tetrahydrosarcinapterin + 2-(Methylthio)ethanesulfonate + 2 Sodium cation(side 2) (R12291, EC 7.2.1.4). Catalysed by tetrahydromethanopterin S-methyltransferase subunit A: NFRAN_2697.
  Links beta-D-Glucose and D-Glucono-1,5-lactone. beta-D-Glucose + NAD+ <=> D-Glucono-1,5-lactone + NADH + H+ (R01520, EC 1.1.1.47). Catalysed by glucose 1-dehydrogenase: NFRAN_2573, NFRAN_2950.
  Links beta-D-Glucose and D-Glucono-1,5-lactone. beta-D-Glucose + NADP+ <=> D-Glucono-1,5-lactone + NADPH + H+ (R01521, EC 1.1.1.47). Catalysed by glucose 1-dehydrogenase: NFRAN_2573, NFRAN_2950.

[Modules complete in this genome]
  Citrate cycle, first carbon oxidation, oxaloacetate => 2-oxoglutarate (M00010)
  PRPP biosynthesis, ribose-5P => PRPP (M00005)
